Lahtvee2016 - Automatically generated model for S. cerevisiae - temp36_3 (BioModels MODEL1511100027): Glycine, serine, and threonine metabolism
Organism: Saccharomyces cerevisiae
18 reactions.

- ATP + L-aspartate → ADP + 4-phospho-L-aspartate in the cytosol. Aspartokinase (EC 2.7.2.4), no gene assigned.
- NADPH + 4-phospho-L-aspartate → NADP(+) + L-aspartate 4-semialdehyde + phosphate in the cytosol. Aspartate-semialdehyde dehydrogenase (EC 1.2.1.11), no gene assigned.
- NADH + L-aspartate 4-semialdehyde → NAD(+) + L-homoserine in the cytosol. Homoserine dehydrogenase (EC 1.1.1.3), no gene assigned.
- ATP + L-homoserine → ADP + O-phospho-L-homoserine in the cytosol. Homoserine kinase (EC 2.7.1.39), no gene assigned.
- O-phospho-L-homoserine + H2O → L-threonine + phosphate in the cytosol. Threonine synthase (EC 4.2.3.1), no gene assigned.
- NAD(+) + L-threonine + H2O → NADH + acetate + glycine in the cytosol. Threonine dehydrogenase (EC 1.1.1.103), no gene assigned.
- tetrahydrofolate + NAD(+) + glycine → 5,10-methylenetetrahydrofolate + NADH + CO2 + NH3 in the cytosol. Aminomethyltransferase, mitochondrial (EC 2.1.2.10), no gene assigned.
- tetrahydrofolate + L-serine ⇌ 5,10-methylenetetrahydrofolate + glycine + H2O in the cytosol. Serine hydroxymethyltransferase, cytosolic (EC 2.1.2.1), no gene assigned.
- acetaldehyde + glycine → L-threonine in the cytosol. Low specificity L-threonine aldolase (EC 4.1.2.5), no gene assigned.
- glyoxylate + L-alanine ⇌ glycine + pyruvate in the cytosol. Alanine--glyoxylate aminotransferase 1 (EC 2.6.1.44), no gene assigned.
- NAD(+) + 3-phospho-D-glycerate → NADH + 3-phosphonooxypyruvate in the cytosol. D-3-phosphoglycerate dehydrogenase 1 (EC 1.1.1.95), no gene assigned.
- 3-phosphonooxypyruvate + L-glutamate → O-phosphoserine + 2-oxoglutarate in the cytosol. Phosphoserine aminotransferase (EC 2.6.1.52), no gene assigned.
- O-phosphoserine + H2O → L-serine + phosphate in the cytosol. Phosphoserine phosphatase (EC 3.1.3.3), no gene assigned.
- L-serine + homocysteine → L-cystathionine + H2O in the cytosol. Cystathionine beta-synthase (EC 4.2.1.22), no gene assigned.
- NADPH + L-aspartate 4-semialdehyde → NADP(+) + L-homoserine in the cytosol. Homoserine dehydrogenase (EC 1.1.1.3), no gene assigned.
- L-threonine → 2-oxobutanoate + NH3 in the mitochondria. Threonine dehydratase, mitochondrial (EC 4.3.1.19), no gene assigned.
- tetrahydrofolate + L-serine ⇌ 5,10-methylenetetrahydrofolate + glycine + H2O in the mitochondria. Serine hydroxymethyltransferase, mitochondrial (EC 2.1.2.1), no gene assigned.
- tetrahydrofolate [mitochondria] + NAD(+) [mitochondria] + glycine [mitochondria] → 5,10-methylenetetrahydrofolate [mitochondria] + NADH [mitochondria] + CO2 [cytosol] + NH3 [cytosol]. Aminomethyltransferase, mitochondrial (EC 2.1.2.10), no gene assigned.